iCN718 strain model 480119.5: Pyrimidine metabolism (De novo)
Organism: Acinetobacter baumannii strain 480119.5
8 reactions and 7 genes.

- L-Aspartate + Carbamoyl phosphate <=> N-Carbamoyl-L-aspartate + H+ + Phosphate in the cytosol. Aspartate carbamoyltransferase (EC 2.1.3.2), encoded by ABAYE2578.
- N-Carbamoyl-L-aspartate <=> (S)-Dihydroorotate + H2O + H+ in the cytosol. DHR_1, encoded by ABAYE0128.
- (S)-Dihydroorotate + Ubiquinone-8 => Orotate C5H3N2O4 + Ubiquinol-8 in the cytosol. Dihydoorotic acid dehydrogenase (quinone8), encoded by ABAYE1278.
- Orotidine 5'-phosphate + Diphosphate <=> Orotate C5H3N2O4 + 5-Phospho-alpha-D-ribose 1-diphosphate in the cytosol. Orotate phosphoribosyltransferase (EC 2.4.2.10), encoded by ABAYE0144.
- (S)-Dihydroorotate + Menaquinone 8 => Menaquinol 8 + Orotate C5H3N2O4 in the cytosol. Dihydroorotic acid (menaquinone-8), encoded by ABAYE1278.
- H+ + Orotidine 5'-phosphate => CO2 + UMP C9H11N2O9P in the cytosol. Orotidine-5'-phosphate decarboxylase (EC 4.1.1.23), encoded by ABAYE2058.
- ATP C10H12N5O13P3 + UDP C9H11N2O12P2 <=> ADP C10H12N5O10P2 + UTP C9H11N2O15P3 in the cytosol. Nucleoside-diphosphate kinase (ATP:UDP) (EC 2.7.4.6), encoded by ABAYE3267.
- ATP C10H12N5O13P3 + Ammonium + UTP C9H11N2O15P3 => ADP C10H12N5O10P2 + CTP C9H12N3O14P3 + 2 H+ + Phosphate in the cytosol. CTP synthase  NH3 (EC 6.3.4.2), encoded by pyrG [ABAYE1667].

Genes: ABAYE2578, ABAYE1278, ABAYE0144, ABAYE2058, ABAYE3267, pyrG, ABAYE0128